Pathway: Alanine, aspartate and glutamate metabolism - Escherichia coli ATCC 8739
KEGG pathway ecl00250
Organism: Escherichia coli ATCC 8739 (Prokaryotes > Bacteria > Enterobacteria > Escherichia)
The steps and any description are KEGG's general ones. This genome's genes are matched to them by orthology.
Class: Metabolism > Amino acid metabolism

GABA (gamma-Aminobutyrate) shunt (module M00027, complete in this genome)
(1) L-Glutamate => 4-Aminobutanoate. L-Glutamate <=> 4-Aminobutanoate + CO2 (R00261, EC 4.1.1.15). Catalysed by glutamate decarboxylase: EcolC_0200, EcolC_2164.
(2) 4-Aminobutanoate <=> Succinate semialdehyde. 4-Aminobutanoate + 2-Oxoglutarate <=> Succinate semialdehyde + L-Glutamate (R01648, EC 2.6.1.19). Catalysed by 4-aminobutyrate aminotransferase: EcolC_2323; 4-aminobutyrate aminotransferase / (S)-3-amino-2-methylpropionate transaminase / 5-aminovalerate transaminase: EcolC_1044.
(3) Succinate semialdehyde => Succinate. Succinate semialdehyde + NAD+ + H2O <=> Succinate + NADH + H+ (R00713, EC 1.2.1.16, 1.2.1.24). Catalysed by succinate-semialdehyde dehydrogenase / glutarate-semialdehyde dehydrogenase: EcolC_1045; succinate-semialdehyde dehydrogenase: EcolC_2133. Alternatively: Succinate semialdehyde + NADP+ + H2O <=> Succinate + NADPH + H+ (R00714, EC 1.2.1.16, 1.2.1.79). Catalysed by succinate-semialdehyde dehydrogenase / glutarate-semialdehyde dehydrogenase: EcolC_1045; succinate-semialdehyde dehydrogenase: EcolC_2133.

Further reactions
- L-Glutamate <=> Ammonia + 2-Oxoglutarate. L-Glutamate + NADP+ + H2O <=> 2-Oxoglutarate + Ammonia + NADPH + H+ (R00248, EC 1.4.1.13, 1.4.1.4). Catalysed by glutamate dehydrogenase (NADP+): EcolC_1871; glutamate synthase (NADPH) large chain: EcolC_0488; glutamate synthase (NADPH) small chain: EcolC_0487.
- L-Glutamine + 2-Oxoglutarate => L-Glutamate. 2 L-Glutamate + NADP+ <=> L-Glutamine + 2-Oxoglutarate + NADPH + H+ (R00114, EC 1.4.1.13). Catalysed by glutamate synthase (NADPH) large chain: EcolC_0488; glutamate synthase (NADPH) small chain: EcolC_0487.
- L-Glutamate => L-Glutamine. ATP + L-Glutamate + Ammonia <=> ADP + Orthophosphate + L-Glutamine (R00253, EC 6.3.1.2). Catalysed by glutamine synthetase: EcolC_4146.
- L-Glutamine => Ammonia + L-Glutamate. L-Glutamine + H2O <=> L-Glutamate + Ammonia (R00256, EC 3.5.1.2, 6.3.5.5). Catalysed by glutaminase: EcolC_2134, EcolC_3131; carbamoyl-phosphate synthase large subunit: EcolC_3622; carbamoyl-phosphate synthase small subunit: EcolC_3623.
- L-Glutamine => Carbamoyl phosphate. 2 ATP + L-Glutamine + HCO3- + H2O <=> 2 ADP + Orthophosphate + L-Glutamate + Carbamoyl phosphate (R00575, EC 6.3.5.5). Catalysed by carbamoyl-phosphate synthase large subunit: EcolC_3622; carbamoyl-phosphate synthase small subunit: EcolC_3623.
- 2-Oxoglutaramate => 2-Oxoglutarate. 2-Oxoglutaramate + H2O <=> 2-Oxoglutarate + Ammonia (R00269, EC 3.5.1.3). Catalysed by omega-amidase: EcolC_3401.
- L-Glutamine => D-Glucosamine 6-phosphate. L-Glutamine + D-Fructose 6-phosphate <=> L-Glutamate + D-Glucosamine 6-phosphate (R00768, EC 2.6.1.16). Catalysed by glutamine---fructose-6-phosphate transaminase (isomerizing): EcolC_4265.
- L-Glutamine => 5-Phosphoribosylamine. 5-Phosphoribosylamine + Diphosphate + L-Glutamate <=> L-Glutamine + 5-Phospho-alpha-D-ribose 1-diphosphate + H2O (R01072, EC 2.4.2.14). Catalysed by amidophosphoribosyltransferase: EcolC_1340.
- (S)-1-Pyrroline-5-carboxylate <=> L-Glutamate. (S)-1-Pyrroline-5-carboxylate + NAD+ + 2 H2O <=> L-Glutamate + NADH + H+ (R00707, EC 1.2.1.88). Catalysed by RHH-type transcriptional regulator, proline utilization regulon repressor / proline dehydrogenase / delta 1-pyrroline-5-carboxylate dehydrogenase: EcolC_2581.
- (S)-1-Pyrroline-5-carboxylate <=> L-Glutamate. (S)-1-Pyrroline-5-carboxylate + NADP+ + 2 H2O <=> L-Glutamate + NADPH + H+ (R00708, EC 1.2.1.88). Catalysed by RHH-type transcriptional regulator, proline utilization regulon repressor / proline dehydrogenase / delta 1-pyrroline-5-carboxylate dehydrogenase: EcolC_2581.
- L-Alanine <=> Pyruvate. L-Alanine + 2-Oxoglutarate <=> Pyruvate + L-Glutamate (R00258, EC 2.6.1.2). Catalysed by alanine-synthesizing transaminase: EcolC_1362.
- 2-Oxosuccinamate => Oxaloacetate. 2-Oxosuccinamate + H2O <=> Oxaloacetate + Ammonia (R00348, EC 3.5.1.3). Catalysed by omega-amidase: EcolC_3401.
- L-Aspartate <=> Oxaloacetate. L-Aspartate + 2-Oxoglutarate <=> Oxaloacetate + L-Glutamate (R00355, EC 2.6.1.1). Catalysed by aspartate aminotransferase: EcolC_2668.
- L-Aspartate => Oxaloacetate. L-Aspartate + H2O + Oxygen <=> Oxaloacetate + Ammonia + Hydrogen peroxide (R00357, EC 1.4.3.16). Catalysed by L-aspartate oxidase: EcolC_1103.
- L-Aspartate => L-Asparagine. ATP + L-Aspartate + Ammonia <=> AMP + Diphosphate + L-Asparagine (R00483, EC 6.3.1.1). Catalysed by aspartate--ammonia ligase: EcolC_4250.
- L-Asparagine => L-Aspartate. L-Asparagine + H2O <=> L-Aspartate + Ammonia (R00485, EC 3.5.1.1). Catalysed by L-asparaginase: EcolC_0757, EcolC_1865; L-asparaginase / beta-aspartyl-peptidase: EcolC_2816.
- L-Aspartate => Fumarate. L-Aspartate <=> Fumarate + Ammonia (R00490, EC 4.3.1.1). Catalysed by aspartate ammonia-lyase: EcolC_3873.
- L-Aspartate <=> L-Asparagine. ATP + L-Aspartate + L-Glutamine + H2O <=> AMP + Diphosphate + L-Asparagine + L-Glutamate (R00578, EC 6.3.5.4). Catalysed by asparagine synthase (glutamine-hydrolysing): EcolC_2982.
- L-Aspartate => N6-(1,2-Dicarboxyethyl)-AMP. GTP + IMP + L-Aspartate <=> GDP + Orthophosphate + N6-(1,2-Dicarboxyethyl)-AMP (R01135, EC 6.3.4.4). Catalysed by adenylosuccinate synthase: EcolC_3836.
- N6-(1,2-Dicarboxyethyl)-AMP => Fumarate. N6-(1,2-Dicarboxyethyl)-AMP <=> Fumarate + AMP (R01083, EC 4.3.2.2). Catalysed by adenylosuccinate lyase: EcolC_2472.
- L-Aspartate => N-Carbamoyl-L-aspartate. Carbamoyl phosphate + L-Aspartate <=> Orthophosphate + N-Carbamoyl-L-aspartate (R01397, EC 2.1.3.2). Catalysed by aspartate carbamoyltransferase catalytic subunit: EcolC_3766; aspartate carbamoyltransferase regulatory subunit: EcolC_3767.
- L-Aspartate => N-(L-Arginino)succinate. ATP + L-Citrulline + L-Aspartate <=> AMP + Diphosphate + N-(L-Arginino)succinate (R01954, EC 6.3.4.5). Catalysed by argininosuccinate synthase: EcolC_0527.
- N-(L-Arginino)succinate => Fumarate. N-(L-Arginino)succinate <=> Fumarate + L-Arginine (R01086, EC 4.3.2.1). Catalysed by argininosuccinate lyase: EcolC_4056.

Compounds on the reference map, across all species
Ammonia; Pyruvate; L-Glutamate; 2-Oxoglutarate; Oxaloacetate; L-Alanine; Succinate; L-Aspartate; L-Glutamine; Fumarate; L-Asparagine; Citrate; Carbamoyl phosphate; Succinate semialdehyde; 4-Aminobutanoate; D-Glucosamine 6-phosphate; D-Aspartate; N-Carbamoyl-L-aspartate; 2-Oxoglutaramate; N-Acetyl-L-aspartate; 2-Oxosuccinamate; 5-Phosphoribosylamine; N-(L-Arginino)succinate; N6-(1,2-Dicarboxyethyl)-AMP; (S)-1-Pyrroline-5-carboxylate; N-Acetylaspartylglutamate; beta-Citryl-L-glutamate; N-Acetylaspartylglutamylglutamate

Modules complete in this genome
- GABA (gamma-Aminobutyrate) shunt (M00027)

Related pathways
- Glycolysis / Gluconeogenesis; Citrate cycle (TCA cycle); Arginine biosynthesis; Purine metabolism; Pyrimidine metabolism; Glycine, serine and threonine metabolism; Monobactam biosynthesis; Lysine biosynthesis; Arginine and proline metabolism; Histidine metabolism; beta-Alanine metabolism; Cyanoamino acid metabolism; D-Amino acid metabolism; Glutathione metabolism; Amino sugar and nucleotide sugar metabolism; Pyruvate metabolism; Glyoxylate and dicarboxylate metabolism; Butanoate metabolism; C5-Branched dibasic acid metabolism; Nicotinate and nicotinamide metabolism; Pantothenate and CoA biosynthesis; Porphyrin metabolism; Nitrogen metabolism
